Pathway: Metabolic pathways - Phaethon lepturus (White-tailed tropicbird) (part 10 of 12)
KEGG pathway plet01100
Organism: Phaethon lepturus (White-tailed tropicbird) (Eukaryotes > Animals > Birds > other Neoaves)
Projected from a reference pathway through KEGG orthologs, so not all of it need apply to this organism.

Further reactions:
* Paragloboside <=> nLc5Cer. UDP-N-acetyl-D-glucosamine + Paragloboside <=> UDP + nLc5Cer (R05975, EC 2.4.1.149). Catalysed by N-acetyllactosaminide beta-1,3-N-acetylglucosaminyltransferase: B3GNT2 (104627498); beta-1,3-N-acetylglucosaminyltransferase 4: B3GNT4 (104627715).
* nLc5Cer <=> nLc6Cer. UDP-D-galactose + nLc5Cer <=> UDP + nLc6Cer (R06033, EC 2.4.1.-). Catalysed by beta-1,4-galactosyltransferase 1: B4GALT1; beta-1,4-galactosyltransferase 3: 104616697, B4GALT3; beta-1,4-galactosyltransferase 4: B4GALT4.
* Type II B antigen <=> III3,IV2Fuca,IV3Gala-nLc4-Cer. Type II B antigen + GDP-L-fucose <=> III3,IV2Fuca,IV3Gala-nLc4-Cer + GDP (R13174, EC 2.4.1.65). Catalysed by galactoside 3(4)-fucosyltransferase 3: 104625518.
* IV2Fuc-nLc4Cer <=> III3,IV2Fuc-nLc4Cer. GDP-L-fucose + IV2Fuc-nLc4Cer <=> GDP + III3,IV2Fuc-nLc4Cer (R06095, EC 2.4.1.152, 2.4.1.65). Catalysed by galactoside 3(4)-fucosyltransferase 3: 104625518; 4-galactosyl-N-acetylglucosaminide 3-alpha-L-fucosyltransferase: FUT9 (104617475).
* Paragloboside <=> III3Fuc-nLc4Cer. GDP-L-fucose + Paragloboside <=> GDP + III3Fuc-nLc4Cer (R06025, EC 2.4.1.152, 2.4.1.65). Catalysed by galactoside 3(4)-fucosyltransferase 3: 104625518; 4-galactosyl-N-acetylglucosaminide 3-alpha-L-fucosyltransferase: FUT9.
* Paragloboside <=> IV4Gala-nLc4-Cer. UDP-D-galactose + Paragloboside <=> UDP + IV4Gala-nLc4-Cer (R11375, EC 2.4.1.228). Catalysed by lactosylceramide 4-alpha-galactosyltransferase: 104614123, 104617102.
* Paragloboside <=> PX2. UDP-N-acetyl-D-galactosamine + Paragloboside <=> UDP + PX2 (R11378, EC 2.4.1.79). Catalysed by galactosylgalactosylglucosylceramide beta-D-acetylgalactosaminyltransferase: B3GALNT1.
* Dolichyl diphosphate <=> Dolichyl phosphate. Dolichyl diphosphate + H2O <=> Dolichyl phosphate + Orthophosphate (R01004, EC 3.6.1.43). Catalysed by dolichyldiphosphatase: DOLPP1 (104626598).
* Peptide <=> L-Proline. Peptide + H2O <=> L-Proline + Peptide (R00135, EC 3.4.11.5). Catalysed by cytosol aminopeptidase: LAP3.
* Pyridoxal <=> Pyridoxal phosphate. Pyridoxal phosphate + H2O <=> Pyridoxal + Orthophosphate (R00173, EC 3.1.3.74). Catalysed by pyridoxal phosphate phosphatase PHOSPHO2: PHOSPHO2.
* P1,P3-Bis(5'-adenosyl) triphosphate <=> ADP. P1,P3-Bis(5'-adenosyl) triphosphate + H2O <=> ADP + AMP (R00187, EC 3.6.1.29). Catalysed by ectonucleotide pyrophosphatase/phosphodiesterase family member 4: ENPP4 (104613872).
* 4-Hydroxy-2-oxoglutarate <=> Glyoxylate. 4-Hydroxy-2-oxoglutarate <=> Pyruvate + Glyoxylate (R00470, EC 4.1.3.16). Catalysed by 4-hydroxy-2-oxoglutarate aldolase: HOGA1.
* L-Asparagine <=> L-Aspartate. L-Asparagine + H2O <=> L-Aspartate + Ammonia (R00485, EC 3.5.1.1). Catalysed by L-asparaginase / beta-aspartyl-peptidase: ASRGL1 (104614876).
* L-Asparagine <=> L-Aspartate. ATP + L-Aspartate + L-Glutamine + H2O <=> AMP + Diphosphate + L-Asparagine + L-Glutamate (R00578, EC 6.3.5.4). Catalysed by asparagine synthase (glutamine-hydrolysing): ASNS (104623662).
* ITP <=> IDP. ITP + H2O <=> IDP + Orthophosphate (R00719, EC 3.6.1.5). Catalysed by apyrase: ENTPD1, 104618692, ENTPD3, 104625144, 104625145.
* IDP <=> IMP. IDP + H2O <=> IMP + Orthophosphate (R00961, EC 3.6.1.5, 3.6.1.6). Catalysed by apyrase: ENTPD1, 104618692, ENTPD3, 104625144, 104625145; ectonucleoside triphosphate diphosphohydrolase 5/6: ENTPD6, ENTPD5; soluble calcium-activated nucleotidase 1: CANT1; ectonucleoside triphosphate diphosphohydrolase 4: ENTPD4.
* ITP <=> IMP. ITP + H2O <=> IMP + Diphosphate (R00720, EC 3.6.1.66). Catalysed by XTP/dITP diphosphohydrolase: ITPA.
* ITP <=> IDP. ATP + IDP <=> ADP + ITP (R00722, EC 2.7.4.6). Catalysed by nucleoside-diphosphate kinase: NME3, NME6, 104624440, NME7, 104628359; adenylate/nucleoside-diphosphate kinase: 104617895.
* Ethanol <=> Acetaldehyde. Ethanol + NADP+ <=> Acetaldehyde + NADPH + H+ (R00746, EC 1.1.1.2). Catalysed by alcohol dehydrogenase (NADP+): AKR1A1.
* Ethanol <=> Acetaldehyde. Ethanol + NAD+ <=> Acetaldehyde + NADH + H+ (R00754, EC 1.1.1.1). Catalysed by S-(hydroxymethyl)glutathione dehydrogenase / alcohol dehydrogenase: ADH5; alcohol dehydrogenase 1/7: 104623007, 104623008.
* D-Sorbitol <=> D-Fructose. D-Sorbitol + NAD+ <=> D-Fructose + NADH + H+ (R00875, EC 1.1.1.14). Catalysed by L-iditol 2-dehydrogenase: SORD.
* P1,P4-Bis(5'-uridyl) tetraphosphate <=> UTP. P1,P4-Bis(5'-uridyl) tetraphosphate + H2O <=> UTP + UMP (R00969, EC 3.6.1.17). Catalysed by bis(5'-nucleosidyl)-tetraphosphatase: NUDT2.
* Dolichyl phosphate D-mannose <=> GDP-mannose + Dolichyl phosphate. GDP-mannose + Dolichyl phosphate <=> GDP + Dolichyl phosphate D-mannose (R01009, EC 2.4.1.83). Catalysed by dolichol-phosphate mannosyltransferase: DPM1 (104615228); dolichol phosphate-mannose biosynthesis regulatory protein: DPM2.
* D-Ribose <=> D-Ribose 5-phosphate. ATP + D-Ribose <=> ADP + D-Ribose 5-phosphate (R01051, EC 2.7.1.15). Catalysed by ribokinase: RBKS (104622535).
* ADP-ribose <=> D-Ribose 5-phosphate. ADP-ribose + H2O <=> AMP + D-Ribose 5-phosphate (R01054, EC 3.6.1.13). Catalysed by ADP-ribose diphosphatase / 8-oxo-dGDP phosphatase / ADP-D-ribose pyrophosphorylase: NUDT5 (104619219); ADP-ribose diphosphatase: NUDT9 (104615172).
* Histamine <=> L-Histidine. L-Histidine <=> Histamine + CO2 (R01167, EC 4.1.1.22). Catalysed by histidine decarboxylase: HDC (104624169).
* P1,P4-Bis(5'-guanosyl) tetraphosphate <=> GTP. P1,P4-Bis(5'-guanosyl) tetraphosphate + H2O <=> GTP + GMP (R01232, EC 3.6.1.17). Catalysed by bis(5'-nucleosidyl)-tetraphosphatase: NUDT2.
* 2-Oxosuccinamate <=> Oxaloacetate. 2-Oxosuccinamate + H2O <=> Oxaloacetate + Ammonia (R00348, EC 3.5.1.3). Catalysed by omega-amidase: NIT2.
* Acyl-[acyl-carrier protein] <=> trans-2,3-Dehydroacyl-[acyl-carrier protein]. Acyl-[acyl-carrier protein] + NADP+ <=> trans-2,3-Dehydroacyl-[acyl-carrier protein] + NADPH + H+ (R01404, EC 1.3.1.-). Catalysed by fatty acid synthase, animal type: FASN; mitochondrial enoyl-[acyl-carrier protein] reductase / trans-2-enoyl-CoA reductase: MECR.
* D-Xylose <=> Xylitol. Xylitol + NADP+ <=> D-Xylose + NADPH + H+ (R01431, EC 1.1.1.21). Catalysed by aldehyde reductase: 104615085, 104620628, 104621793, 104622611, 104623666, 104623668.
* Cob(I)alamin <=> Cobamide coenzyme. ATP + Cob(I)alamin <=> Triphosphate + Cobamide coenzyme (R01492, EC 2.5.1.17). Catalysed by cob(I)alamin adenosyltransferase: MMAB.
* Deoxycytidine <=> dCMP. dCMP + H2O <=> Deoxycytidine + Orthophosphate (R01664, EC 3.1.3.5, 3.1.3.89). Catalysed by 5'-nucleotidase: 104616985, NT5C1A, NT5C2, NT5C, 104620744, NT5M, 104628342; 5'-deoxynucleotidase: HDDC2; 5'-nucleotidase: NT5E.
* Deoxycytidine <=> dCMP. ATP + Deoxycytidine <=> ADP + dCMP (R01666, EC 2.7.1.74). Catalysed by deoxycitidine/deoxyadenosine/deoxyguanosine kinase: 104614110, DCK.
* Butanoic acid <=> Butanoyl-CoA. ATP + Butanoic acid + CoA <=> AMP + Diphosphate + Butanoyl-CoA (R01176, EC 6.2.1.2). Catalysed by medium-chain acyl-CoA synthetase: 104617962, ACSM3 (104624943), 104626894.
* Pyridoxal <=> 4-Pyridoxate. Pyridoxal + Oxygen + H2O <=> 4-Pyridoxate + Hydrogen peroxide (R01709, EC 1.2.3.1). Catalysed by aldehyde oxidase: AOX1.
* (R)-S-Lactoylglutathione <=> (R)-Lactate. (R)-S-Lactoylglutathione + H2O <=> Glutathione + (R)-Lactate (R01736, EC 3.1.2.6). Catalysed by hydroxyacylglutathione hydrolase: HAGH (104615229).
* D-Sorbitol <=> alpha-D-Glucose. D-Sorbitol + NADP+ <=> alpha-D-Glucose + NADPH + H+ (R01787, EC 1.1.1.21). Catalysed by aldehyde reductase: 104615085, 104620628, 104621793, 104622611, 104623666, 104623668.
* Sedoheptulose <=> Sedoheptulose 7-phosphate. ATP + Sedoheptulose <=> ADP + Sedoheptulose 7-phosphate (R01844, EC 2.7.1.14). Catalysed by sedoheptulokinase: SHPK (104616506).
* D-Glucosamine <=> D-Glucosamine 6-phosphate. ATP + D-Glucosamine <=> ADP + D-Glucosamine 6-phosphate (R01961, EC 2.7.1.1). Catalysed by hexokinase: 104620301, HKDC1, HK1.
* Imidazole-4-acetaldehyde <=> Imidazole-4-acetate. Imidazole-4-acetaldehyde + NAD+ + H2O <=> Imidazole-4-acetate + NADH + H+ (R04065, EC 1.2.1.3). Catalysed by aldehyde dehydrogenase (NAD+): ALDH2; aldehyde dehydrogenase family 9 member A1: ALDH9A1.
* Histamine <=> N-Methylhistamine. S-Adenosyl-L-methionine + Histamine <=> S-Adenosyl-L-homocysteine + N-Methylhistamine (R02155, EC 2.1.1.8). Catalysed by histamine N-methyltransferase: HNMT (104613687).
* N-Methylhistamine <=> Methylimidazole acetaldehyde. N-Methylhistamine + H2O + Oxygen <=> Methylimidazole acetaldehyde + Ammonia + Hydrogen peroxide (R04674, EC 1.4.3.4). Catalysed by monoamine oxidase: 104627932, 104628001.
* Methylimidazole acetaldehyde <=> Methylimidazoleacetic acid. Methylimidazole acetaldehyde + NAD+ + H2O <=> Methylimidazoleacetic acid + NADH + H+ (R04996, EC 1.2.1.5). Catalysed by aldehyde dehydrogenase (NAD(P)+): 104619177, 104627907, 104627908.
* 5alpha-Pregnane-3,20-dione <=> Progesterone. 5alpha-Pregnane-3,20-dione + NADP+ <=> Progesterone + NADPH + H+ (R02208, EC 1.3.1.22). Catalysed by 3-oxo-5-alpha-steroid 4-dehydrogenase 1: SRD5A1; 3-oxo-5-alpha-steroid 4-dehydrogenase 3 / polyprenol reductase: SRD5A3.
* Prostaglandin H2 <=> Prostaglandin G2. Prostaglandin H2 + Acceptor + H2O <=> Prostaglandin G2 + Reduced acceptor (R00073, EC 1.14.99.1). Catalysed by prostaglandin-endoperoxide synthase 2: PTGS2 (104627345).
* Prostaglandin G2 <=> Arachidonate. Arachidonate + 2 Oxygen <=> Prostaglandin G2 (R01590, EC 1.14.99.1). Catalysed by prostaglandin-endoperoxide synthase 2: PTGS2.
* Arachidonate <=> Phosphatidylcholine. Phosphatidylcholine + H2O <=> 1-Acyl-sn-glycero-3-phosphocholine + Arachidonate (R01317, EC 3.1.1.4). Catalysed by secretory phospholipase A2: PLA2G12A, PLA2G10, PLA2G12B, 104620655, 104621684, 104621685, 104621688, PLA2G1B; cytosolic phospholipase A2: PLA2G4A, 104620980, 104620981, 104620982, PLA2G4F, PLA2G4B, 104623771, 104623772, 104625099, 104625100; calcium-independent phospholipase A2: PLA2G6.
* 12(S)-HPETE <=> Hepoxilin A3 (R07039, EC 5.4.4.7). Catalysed by hydroperoxy icosatetraenoate dehydratase/isomerase: 104621328.
* 12(S)-HPETE <=> Hepoxilin B3 (R07040, EC 5.4.4.7). Catalysed by hydroperoxy icosatetraenoate dehydratase/isomerase: 104621328.
* Arachidonate <=> 14,15-EET. Arachidonate + Oxygen + NADPH + H+ <=> 14,15-EET + NADP+ + H2O (R07048, EC 1.14.14.1). Catalysed by cytochrome P450 family 2 subfamily C: 104623081, 104626155; cytochrome P450 family 2 subfamily J: 104623376, 104623378.
* Arachidonate <=> 11,12-EET. Arachidonate + Oxygen + NADPH + H+ <=> 11,12-EET + NADP+ + H2O (R07050, EC 1.14.14.1). Catalysed by cytochrome P450 family 2 subfamily C: 104623081, 104626155; cytochrome P450 family 2 subfamily J: 104623376, 104623378.
* Arachidonate <=> 8,9-EET. Arachidonate + Oxygen + NADPH + H+ <=> 8,9-EET + NADP+ + H2O (R07051, EC 1.14.14.1). Catalysed by cytochrome P450 family 2 subfamily C: 104623081, 104626155; cytochrome P450 family 2 subfamily J: 104623376, 104623378.
* Arachidonate <=> 5,6-EET. Arachidonate + Oxygen + NADPH + H+ <=> 5,6-EET + NADP+ + H2O (R07052, EC 1.14.14.1). Catalysed by cytochrome P450 family 2 subfamily C: 104623081, 104626155; cytochrome P450 family 2 subfamily J: 104623376, 104623378.
* Prostaglandin D2 <=> Prostaglandin H2. Prostaglandin H2 <=> Prostaglandin D2 (R02266, EC 5.3.99.2). Catalysed by prostaglandin-H2 D-isomerase: 104628708; prostaglandin-H2 D-isomerase / glutathione transferase: HPGDS.
* Thromboxane A2 <=> Prostaglandin H2. Prostaglandin H2 <=> Thromboxane A2 (R02268, EC 5.3.99.5). Catalysed by thromboxane-A synthase: TBXAS1 (104621924).
* Nicotinamide-beta-riboside <=> Nicotinamide. Nicotinamide-beta-riboside + Orthophosphate <=> Nicotinamide + alpha-D-Ribose 1-phosphate (R02294, EC 2.4.2.1). Catalysed by purine-nucleoside phosphorylase: PNP.
* Nicotinamide-beta-riboside <=> Nicotinamide D-ribonucleotide. Nicotinamide D-ribonucleotide + H2O <=> Nicotinamide-beta-riboside + Orthophosphate (R02323, EC 3.1.3.5). Catalysed by 5'-nucleotidase: 104616985, NT5C1A, NT5C2, NT5C, 104620744, NT5M, 104628342; 5'-nucleotidase: NT5E.
* Nicotinamide D-ribonucleotide <=> NAD+. NAD+ + H2O <=> AMP + Nicotinamide D-ribonucleotide (R00103, EC 3.6.1.22, 3.6.1.9). Catalysed by ectonucleotide pyrophosphatase/phosphodiesterase family member 1/3: 104614417, 104623575; NAD+ diphosphatase: NUDT12, NUDT13.
* Nicotinamide D-ribonucleotide <=> NAD+. ATP + Nicotinamide D-ribonucleotide <=> Diphosphate + NAD+ (R00137, EC 2.7.7.1, 2.7.7.18). Catalysed by nicotinamide mononucleotide adenylyltransferase: NMNAT1, 104618298, NMNAT3, NMNAT2.
* Nicotinamide D-ribonucleotide <=> Nicotinamide. Nicotinamide D-ribonucleotide + Diphosphate <=> Nicotinamide + 5-Phospho-alpha-D-ribose 1-diphosphate (R01271, EC 2.4.2.12). Catalysed by nicotinamide phosphoribosyltransferase: NAMPT (104623618).
* Nicotinamide-beta-riboside <=> Nicotinamide D-ribonucleotide. ATP + Nicotinamide-beta-riboside <=> ADP + Nicotinamide D-ribonucleotide (R02324, EC 2.7.1.22). Catalysed by nicotinamide/nicotinate riboside kinase: 104615193, NMRK1, NMRK2.
* Bilirubin <=> Bilirubin beta-diglucuronide. 2 UDP-glucuronate + Bilirubin <=> 2 UDP + Bilirubin beta-diglucuronide (R02389, EC 2.4.1.17). Catalysed by glucuronosyltransferase: 104618802, 104628701, 104628702, 104628703.
* Bilirubin <=> Biliverdin. Bilirubin + NAD+ <=> Biliverdin + NADH + H+ (R02391, EC 1.3.1.24). Catalysed by biliverdin reductase: BLVRA (104621190).
* Bilirubin <=> Biliverdin. Bilirubin + NADP+ <=> Biliverdin + NADPH + H+ (R02393, EC 1.3.1.24). Catalysed by biliverdin reductase: BLVRA.
* Deoxyuridine <=> dUMP. ATP + Deoxyuridine <=> ADP + dUMP (R02099, EC 2.7.1.21). Catalysed by thymidine kinase: TK1, TK2.
* Deoxyuridine <=> dUMP. dUMP + H2O <=> Deoxyuridine + Orthophosphate (R02102, EC 3.1.3.5, 3.1.3.89). Catalysed by 5'-nucleotidase: 104616985, NT5C1A, NT5C2, NT5C, 104620744, NT5M, 104628342; 5'-deoxynucleotidase: HDDC2; 5'-nucleotidase: NT5E.
* Deoxyuridine <=> Uracil. Deoxyuridine + Orthophosphate <=> Uracil + 2-Deoxy-D-ribose 1-phosphate (R02484, EC 2.4.2.3, 2.4.2.1). Catalysed by uridine phosphorylase: UPP1, 104625969; purine-nucleoside phosphorylase: PNP.
* (R)-Lactaldehyde <=> Methylglyoxal. (R)-Lactaldehyde + NAD+ <=> Methylglyoxal + NADH + H+ (R02527, EC 1.1.1.79). Catalysed by glyoxylate/hydroxypyruvate reductase: GRHPR.
* (R)-S-Lactoylglutathione <=> Methylglyoxal. (R)-S-Lactoylglutathione <=> Glutathione + Methylglyoxal (R02530, EC 4.4.1.5). Catalysed by lactoylglutathione lyase: GLO1 (104628086).
* Prostaglandin F2alpha <=> Prostaglandin E2. Prostaglandin F2alpha + NADP+ <=> Prostaglandin E2 + NADPH + H+ (R02581, EC 1.1.1.184, 1.1.1.189). Catalysed by carbonyl reductase 1: 104623629.
* Prostaglandin E2 <=> Prostaglandin H2. Prostaglandin H2 <=> Prostaglandin E2 (R02265, EC 5.3.99.3). Catalysed by microsomal prostaglandin-E synthase 2: PTGES2 (104615038); microsomal prostaglandin-E synthase 1: 104618532; cytosolic prostaglandin-E synthase: PTGES3 (104620087).
* N-Trimethyl-2-aminoethylphosphonate <=> CMP-N-trimethyl-2-aminoethylphosphonate. CTP + N-Trimethyl-2-aminoethylphosphonate <=> Diphosphate + CMP-N-trimethyl-2-aminoethylphosphonate (R02590, EC 2.7.7.15). Catalysed by choline-phosphate cytidylyltransferase: PCYT1B, PCYT1A.
* CMP-N-trimethyl-2-aminoethylphosphonate <=> Diacylglyceryl-N-trimethyl-2-aminoethylphosphonate. CMP-N-trimethyl-2-aminoethylphosphonate + 1,2-Diacyl-sn-glycerol <=> CMP + Diacylglyceryl-N-trimethyl-2-aminoethylphosphonate (R04922, EC 2.7.8.2). Catalysed by diacylglycerol cholinephosphotransferase: CHPT1; choline/ethanolamine phosphotransferase: CEPT1.
* beta-D-Fructose 2,6-bisphosphate <=> beta-D-Fructose 6-phosphate. beta-D-Fructose 2,6-bisphosphate + H2O <=> beta-D-Fructose 6-phosphate + Orthophosphate (R02731, EC 3.1.3.46). Catalysed by 6-phosphofructo-2-kinase / fructose-2,6-biphosphatase 3: PFKFB3 (104628366); fructose-2,6-bisphosphatase: TIGAR (104618249).
* beta-D-Fructose 6-phosphate <=> alpha-D-Glucose 6-phosphate. alpha-D-Glucose 6-phosphate <=> beta-D-Fructose 6-phosphate (R02740, EC 5.3.1.9). Catalysed by glucose-6-phosphate isomerase: GPI.
* 2-Deoxy-D-ribose 1-phosphate <=> 2-Deoxy-D-ribose 5-phosphate (R02749, EC 5.4.2.7). Catalysed by phosphoglucomutase / phosphopentomutase: PGM2.
* 2-Deoxy-D-ribose 5-phosphate <=> D-Glyceraldehyde 3-phosphate. 2-Deoxy-D-ribose 5-phosphate <=> D-Glyceraldehyde 3-phosphate + Acetaldehyde (R01066, EC 4.1.2.4). Catalysed by deoxyribose-phosphate aldolase: 104623525, 104624000.
* 2-Deoxy-D-ribose 5-phosphate <=> Deoxyribose. 2-Deoxy-D-ribose 5-phosphate + ADP <=> Deoxyribose + ATP (R02750, EC 2.7.1.15). Catalysed by ribokinase: RBKS.
* 3-Oxoacyl-[acyl-carrier protein] <=> (3R)-3-Hydroxyacyl-[acyl-carrier protein]. (3R)-3-Hydroxyacyl-[acyl-carrier protein] + NADP+ <=> 3-Oxoacyl-[acyl-carrier protein] + NADPH + H+ (R02767, EC 1.1.1.-). Catalysed by carbonyl reductase 4 / 3-oxoacyl-[acyl-carrier protein] reductase beta subunit: CBR4.
* (3R)-3-Hydroxyacyl-[acyl-carrier protein] <=> trans-2,3-Dehydroacyl-[acyl-carrier protein]. (3R)-3-Hydroxyacyl-[acyl-carrier protein] <=> trans-2,3-Dehydroacyl-[acyl-carrier protein] + H2O (R10208, EC 4.2.1.-). Catalysed by 3-hydroxyacyl-thioester dehydratase, animal type: 104614862.
* P1,P4-Bis(5'-xanthosyl) tetraphosphate <=> XTP. P1,P4-Bis(5'-xanthosyl) tetraphosphate + H2O <=> XTP + Xanthosine 5'-phosphate (R02805, EC 3.6.1.17). Catalysed by bis(5'-nucleosidyl)-tetraphosphatase: NUDT2.
* XTP <=> Xanthosine 5'-phosphate. XTP + H2O <=> Xanthosine 5'-phosphate + Diphosphate (R02720, EC 3.6.1.66). Catalysed by XTP/dITP diphosphohydrolase: ITPA.
* 5-Hydroxyindoleacetaldehyde <=> Serotonin. Serotonin + H2O + Oxygen <=> 5-Hydroxyindoleacetaldehyde + Ammonia + Hydrogen peroxide (R02908, EC 1.4.3.4). Catalysed by monoamine oxidase: 104627932, 104628001.
* Pantetheine <=> Pantetheine 4'-phosphate. ATP + Pantetheine <=> ADP + Pantetheine 4'-phosphate (R02971, EC 2.7.1.33). Catalysed by type II pantothenate kinase: PANK3, PANK1, PANK2.
* Pantetheine <=> Pantothenate. Pantetheine + H2O <=> Pantothenate + Cysteamine (R02973, EC 3.5.1.92). Catalysed by pantetheine hydrolase: 104617008, 104618055, 104618474.
* Leukotriene B4 <=> Leukotriene A4. Leukotriene A4 + H2O <=> Leukotriene B4 (R03057, EC 3.3.2.6). Catalysed by leukotriene-A4 hydrolase: LTA4H (104616517).
* Leukotriene A4 <=> 5(S)-HPETE. 5(S)-HPETE <=> Leukotriene A4 + H2O (R03058, EC 1.13.11.34). Catalysed by arachidonate 5-lipoxygenase: ALOX5 (104626025).
* 5(S)-HPETE <=> Arachidonate. Arachidonate + Oxygen <=> 5(S)-HPETE (R01595, EC 1.13.11.34). Catalysed by arachidonate 5-lipoxygenase: ALOX5.
* 5(S)-HPETE <=> 5(S)-HETE. 2 Glutathione + 5(S)-HPETE <=> Glutathione disulfide + 5(S)-HETE + H2O (R07034, EC 1.11.1.12). Catalysed by phospholipid-hydroperoxide glutathione peroxidase: GPX4.
* Leukotriene C4 <=> Leukotriene A4. Leukotriene A4 + Glutathione <=> Leukotriene C4 (R03059, EC 4.4.1.20). Catalysed by leukotriene-C4 synthase: 104618568, LTC4S (104618722).
* 3-Mercaptolactate <=> Mercaptopyruvate. 3-Mercaptolactate + NAD+ <=> Mercaptopyruvate + NADH + H+ (R03104, EC 1.1.1.27). Catalysed by L-lactate dehydrogenase: 104615096, 104616657.
* N-Formyl-L-aspartate <=> L-Aspartate. N-Formyl-L-aspartate + H2O <=> Formate + L-Aspartate (R00526, EC 3.5.1.15). Catalysed by aspartoacylase: ASPA.
* 4-Trimethylammoniobutanal <=> 4-Trimethylammoniobutanoate. 4-Trimethylammoniobutanal + NAD+ + H2O <=> 4-Trimethylammoniobutanoate + NADH + H+ (R03283, EC 1.2.1.3, 1.2.1.47). Catalysed by aldehyde dehydrogenase (NAD+): ALDH2; aldehyde dehydrogenase family 9 member A1: ALDH9A1.
* 4-Trimethylammoniobutanoate <=> Carnitine. 4-Trimethylammoniobutanoate + 2-Oxoglutarate + Oxygen <=> Carnitine + Succinate + CO2 (R02397, EC 1.14.11.1). Catalysed by gamma-butyrobetaine dioxygenase: BBOX1 (104614505).
* Pseudouridine <=> Pseudouridine 5'-phosphate. ATP + Pseudouridine <=> ADP + Pseudouridine 5'-phosphate (R03315, EC 2.7.1.83). Catalysed by pseudouridylate synthase / pseudouridine kinase: 104622699.
* D-myo-Inositol 1,3-bisphosphate <=> Inositol 1-phosphate. D-myo-Inositol 1,3-bisphosphate + H2O <=> Inositol 1-phosphate + Orthophosphate (R03330, EC 3.1.3.64). Catalysed by myotubularin: MTM1.
* Protein lysine <=> Procollagen 5-hydroxy-L-lysine. Protein lysine + 2-Oxoglutarate + Oxygen <=> Procollagen 5-hydroxy-L-lysine + Succinate + CO2 (R03376, EC 1.14.11.4). Catalysed by procollagen-lysine,2-oxoglutarate 5-dioxygenase 1: PLOD1 (104622810); procollagen-lysine,2-oxoglutarate 5-dioxygenase 2: PLOD2 (104625764).
* Procollagen 5-hydroxy-L-lysine <=> 5-(D-Galactosyloxy)-L-lysine-procollagen. UDP-alpha-D-galactose + Procollagen 5-hydroxy-L-lysine <=> UDP + 5-(D-Galactosyloxy)-L-lysine-procollagen (R03380, EC 2.4.1.50). Catalysed by collagen beta-1,O-galactosyltransferase: 104628523.
* L-Hydroxylysine <=> 5-Phosphooxy-L-lysine. GTP + L-Hydroxylysine <=> GDP + 5-Phosphooxy-L-lysine (R03378, EC 2.7.1.81). Catalysed by hydroxylysine kinase: HYKK (104613672).
* 5-Phosphooxy-L-lysine <=> L-2-Aminoadipate 6-semialdehyde. 5-Phosphooxy-L-lysine + H2O <=> L-2-Aminoadipate 6-semialdehyde + Ammonia + Orthophosphate (R10270, EC 4.2.3.134). Catalysed by 5-phosphonooxy-L-lysine phospho-lyase: PHYKPL (104614931).
* 1-(1-Alkenyl)-sn-glycero-3-phosphoethanolamine <=> sn-Glycero-3-phosphoethanolamine. 1-(1-Alkenyl)-sn-glycero-3-phosphoethanolamine + H2O <=> Aldehyde + sn-Glycero-3-phosphoethanolamine (R03415, EC 3.3.2.2). Catalysed by alkenylglycerophosphocholine hydrolase: TMEM86A (104615545).
* N6,N6,N6-Trimethyl-L-lysine <=> (3S)-3-Hydroxy-N6,N6,N6-trimethyl-L-lysine. N6,N6,N6-Trimethyl-L-lysine + 2-Oxoglutarate + Oxygen <=> (3S)-3-Hydroxy-N6,N6,N6-trimethyl-L-lysine + Succinate + CO2 (R03451, EC 1.14.11.8). Catalysed by trimethyllysine dioxygenase: TMLHE (104617113).
* 1D-myo-Inositol 3,4,5,6-tetrakisphosphate <=> 1D-myo-Inositol 1,3,4,5,6-pentakisphosphate. ATP + 1D-myo-Inositol 3,4,5,6-tetrakisphosphate <=> ADP + 1D-myo-Inositol 1,3,4,5,6-pentakisphosphate (R03479, EC 2.7.1.134). Catalysed by inositol-1,3,4-trisphosphate 5/6-kinase / inositol-tetrakisphosphate 1-kinase: ITPK1.
* Phylloquinone <=> Vitamin K1 epoxide. Phylloquinone + Oxidized dithiothreitol + H2O <=> Vitamin K1 epoxide + Dithiothreitol (R03511, EC 1.17.4.4). Catalysed by vitamin-K-epoxide reductase (warfarin-sensitive): VKORC1L1 (104625971).
* 2-Hydroxyglutarate <=> 2-Oxoglutarate. 2-Hydroxyglutarate + FAD <=> 2-Oxoglutarate + FADH2 (R03534, EC 1.1.99.2). Catalysed by 2-hydroxyglutarate dehydrogenase: L2HGDH (104623124).
* L-Selenocysteine <=> L-Alanine + Hydrogen selenide. L-Selenocysteine + Reduced acceptor <=> Hydrogen selenide + L-Alanine + Acceptor (R03599, EC 4.4.1.16). Catalysed by selenocysteine lyase: SCLY (104624306).
* Hydrogen selenide <=> Selenophosphoric acid. ATP + Hydrogen selenide + H2O <=> AMP + Selenophosphoric acid + Orthophosphate (R03595, EC 2.7.9.3). Catalysed by selenide, water dikinase: SEPHS1 (104620583).
* Selenophosphoric acid <=> L-Selenocysteinyl-tRNA(Sec). O-Phosphoseryl-tRNA(Sec) + Selenophosphoric acid + H2O <=> L-Selenocysteinyl-tRNA(Sec) + 2 Orthophosphate (R08224, EC 2.9.1.2). Catalysed by O-phospho-L-seryl-tRNASec:L-selenocysteinyl-tRNA synthase: SEPSECS (104617465).
* Linoleate <=> Phosphatidylcholine. Phosphatidylcholine + H2O <=> 1-Acyl-sn-glycero-3-phosphocholine + Linoleate (R07064, EC 3.1.1.4). Catalysed by secretory phospholipase A2: PLA2G12A, PLA2G10, PLA2G12B, 104620655, 104621684, 104621685, 104621688, PLA2G1B; cytosolic phospholipase A2: PLA2G4A, 104620980, 104620981, 104620982, PLA2G4F, PLA2G4B, 104623771, 104623772, 104625099, 104625100; calcium-independent phospholipase A2: PLA2G6.
* Glutaminyl-tRNA <=> L-Glutamine. ATP + L-Glutamine + tRNA(Gln) <=> AMP + Diphosphate + Glutaminyl-tRNA (R03652, EC 6.1.1.18). Catalysed by glutaminyl-tRNA synthetase: QARS1 (104628311).
* L-Dopachrome <=> 5,6-Dihydroxyindole-2-carboxylate (R03673, EC 5.3.3.12). Catalysed by dopachrome tautomerase: DCT (104618978).
* 5,6-Dihydroxyindole-2-carboxylate <=> 5,6-Indolequinone-2-carboxylic acid. 2 5,6-Dihydroxyindole-2-carboxylate + Oxygen <=> 2 5,6-Indolequinone-2-carboxylic acid + 2 H2O (R08965, EC 1.14.18.-). Catalysed by tyrosinase-related protein 1: TYRP1 (104615552).
* 5,6-Dihydroxyindole <=> Indole-5,6-quinone. 2 5,6-Dihydroxyindole + Oxygen <=> 2 Indole-5,6-quinone + 2 H2O (R04884, EC 1.14.18.1). Catalysed by tyrosinase: TYR.
* Aminoacetone <=> Methylglyoxal. Aminoacetone + H2O + Oxygen <=> Methylglyoxal + Ammonia + Hydrogen peroxide (R02529, EC 1.4.3.21, 1.4.3.4). Catalysed by monoamine oxidase: 104627932, 104628001; primary-amine oxidase: 104626184, 104626185.
* Linoleoyl-CoA <=> gamma-Linolenoyl-CoA. Linoleoyl-CoA + 2 Ferrocytochrome b5 + Oxygen + 2 H+ <=> gamma-Linolenoyl-CoA + 2 Ferricytochrome b5 + 2 H2O (R03814, EC 1.14.19.3). Catalysed by acyl-CoA 6-desaturase (Delta-6 desaturase): 104623342.
* Tryparedoxin <=> Tryparedoxin disulfide. 2'-Deoxyribonucleoside diphosphate + Tryparedoxin disulfide + H2O <=> Ribonucleoside diphosphate + Tryparedoxin (R08363, EC 1.17.4.1). Catalysed by ribonucleoside-diphosphate reductase subunit M1: RRM1; ribonucleoside-diphosphate reductase subunit M2: 104616008, 104625018.
* Protein lysine <=> Protein N6-methyl-L-lysine. Protein lysine + S-Adenosyl-L-methionine <=> Protein N6-methyl-L-lysine + S-Adenosyl-L-homocysteine (R03875, EC 2.1.1.354, 2.1.1.355, 2.1.1.356, 2.1.1.357, 2.1.1.359, 2.1.1.360, 2.1.1.361, 2.1.1.364, 2.1.1.367, 2.1.1.370, 2.1.1.371, 2.1.1.60). Catalysed by [histone H3]-lysine9 N-methyltransferase (ecotropic virus integration site 1 protein): MECOM (104623847); [histone H3]-lysine4 N-trimethyltransferase MLL1: 104627680; [histone H3]-lysine4 N-trimethyltransferase MLL3: KMT2C (104618442); [histone H3]-lysine4 N-trimethyltransferase MLL5: KMT2E (104626408); [histone H3]-lysine9 N-trimethyltransferase SUV39H: SUV39H2 (104621630); [histone H3]-lysine9 N-trimethyltransferase EHMT: EHMT1 (104628592); [histone H3]-lysine4 N-trimethyltransferase SETD1: SETD1B (104627930); [histone H3]-lysine36 N-trimethyltransferase: SETD2 (104618506); [histone H3]-lysine36 N-dimethyltransferase NSD2: NSD2 (104618087); [histone H3]-lysine4 N-dimethyltransferase / [histone H3]-lysine27 N-dimethyltransferase: NSD3 (104623200); [histone H3]-lysine4/36 N-trimethyltransferase SMYD: SMYD2 (104620942), SMYD1 (104624062), SMYD3 (104626429); [histone H3]-lysine79 N-trimethyltransferase: DOT1L (104620532); [histone H4]-lysine20 N-methyltransferase SETD8: KMT5A (104620595); [histone H3]-lysine27 N-trimethyltransferase EZH2: EZH2 (104625737); [histone H3]-lysine4 N-methyltransferase: SETD7 (104615039); [histone H3]-lysine9 N-trimethyltransferase PRDM2: PRDM2 (104625835); [histone H3]-lysine36 N-dimethyltransferase SETMAR: 104618647; [histone H3]-lysine36 N-dimethyltransferase NSD1: NSD1 (104619167); [histone H3]-lysine27 N-trimethyltransferase EZH1: EZH1 (104614357); [histone H3]-lysine9 N-trimethyltransferase SETDB2: SETDB2 (104622540); calmodulin-lysine N-methyltransferase: CAMKMT (104616394); [histone H4]-lysine20 N-methyltransferase PRDM6: 104624542; [histone H3]-lysine9 N-methyltransferase: PRDM16 (104624450).
* Protein N6-methyl-L-lysine <=> Protein N6,N6-dimethyl-L-lysine. S-Adenosyl-L-methionine + Protein N6-methyl-L-lysine <=> S-Adenosyl-L-homocysteine + Protein N6,N6-dimethyl-L-lysine (R04866, EC 2.1.1.354, 2.1.1.355, 2.1.1.356, 2.1.1.357, 2.1.1.359, 2.1.1.360, 2.1.1.362, 2.1.1.370, 2.1.1.371, 2.1.1.60). Catalysed by [histone H3]-lysine4 N-trimethyltransferase MLL1: 104627680; [histone H3]-lysine4 N-trimethyltransferase MLL3: KMT2C; [histone H3]-lysine4 N-trimethyltransferase MLL5: KMT2E; [histone H3]-lysine9 N-trimethyltransferase SUV39H: SUV39H2; [histone H3]-lysine9 N-trimethyltransferase EHMT: EHMT1; [histone H3]-lysine4 N-trimethyltransferase SETD1: SETD1B; [histone H3]-lysine36 N-trimethyltransferase: SETD2; [histone H3]-lysine36 N-dimethyltransferase NSD2: NSD2; [histone H3]-lysine4 N-dimethyltransferase / [histone H3]-lysine27 N-dimethyltransferase: NSD3; [histone H3]-lysine4/36 N-trimethyltransferase SMYD: SMYD2, SMYD1, SMYD3; [histone H3]-lysine79 N-trimethyltransferase: DOT1L; [histone H4]-N-methyl-L-lysine20 N-methyltransferase: KMT5B (104618335); [histone H3]-lysine27 N-trimethyltransferase EZH2: EZH2; [histone H3]-lysine9 N-trimethyltransferase PRDM2: PRDM2; [histone H3]-lysine36 N-dimethyltransferase SETMAR: 104618647; [histone H3]-lysine36 N-dimethyltransferase NSD1: NSD1; [histone H3]-lysine27 N-trimethyltransferase EZH1: EZH1; [histone H3]-lysine9 N-trimethyltransferase SETDB2: SETDB2; calmodulin-lysine N-methyltransferase: CAMKMT.
* Protein N6,N6-dimethyl-L-lysine <=> Protein N6,N6,N6-trimethyl-L-lysine. S-Adenosyl-L-methionine + Protein N6,N6-dimethyl-L-lysine <=> S-Adenosyl-L-homocysteine + Protein N6,N6,N6-trimethyl-L-lysine (R04867, EC 2.1.1.354, 2.1.1.355, 2.1.1.356, 2.1.1.359, 2.1.1.360, 2.1.1.366, 2.1.1.60). Catalysed by [histone H3]-lysine4 N-trimethyltransferase MLL1: 104627680; [histone H3]-lysine4 N-trimethyltransferase MLL3: KMT2C; [histone H3]-lysine4 N-trimethyltransferase MLL5: KMT2E; [histone H3]-lysine9 N-trimethyltransferase SUV39H: SUV39H2; [histone H3]-lysine9 N-trimethyltransferase EHMT: EHMT1; [histone H3]-N6,N6-dimethyl-lysine9 N-methyltransferase: SETDB1 (104619247); [histone H3]-lysine4 N-trimethyltransferase SETD1: SETD1B; [histone H3]-lysine36 N-trimethyltransferase: SETD2; [histone H3]-lysine36 N-dimethyltransferase NSD2: NSD2; [histone H3]-lysine4 N-dimethyltransferase / [histone H3]-lysine27 N-dimethyltransferase: NSD3; [histone H3]-lysine4/36 N-trimethyltransferase SMYD: SMYD2, SMYD1, SMYD3; [histone H3]-lysine79 N-trimethyltransferase: DOT1L; [histone H3]-lysine27 N-trimethyltransferase EZH2: EZH2; [histone H3]-lysine9 N-trimethyltransferase PRDM2: PRDM2; [histone H3]-lysine36 N-dimethyltransferase NSD1: NSD1; [histone H3]-lysine27 N-trimethyltransferase EZH1: EZH1; [histone H3]-lysine9 N-trimethyltransferase SETDB2: SETDB2; calmodulin-lysine N-methyltransferase: CAMKMT.
* Glutaminyl-tRNA <=> L-Glutamyl-tRNA(Gln). Glutaminyl-tRNA + L-Glutamate + Orthophosphate + ADP <=> L-Glutamyl-tRNA(Gln) + L-Glutamine + ATP + H2O (R03905, EC 6.3.5.7). Catalysed by aspartyl-tRNA(Asn)/glutamyl-tRNA(Gln) amidotransferase subunit A: QRSL1 (104624031); aspartyl-tRNA(Asn)/glutamyl-tRNA(Gln) amidotransferase subunit B: GATB (104627071); aspartyl-tRNA(Asn)/glutamyl-tRNA(Gln) amidotransferase subunit C: GATC (104618303).
